iNJ661_middlebrook_ficha2 (rocobull/Trabalho_BS_Grupo1): Oxidative Phosphorylation
Organism: an organism or community that the file does not name
17 reactions.
The model file names no subsystems; reactions are grouped by the subsystem or pathway that their identifiers have in BiGG, VMH, KEGG or MetaCyc, so a group may be only a fragment of its pathway.

1. ATP synthase (four protons for one ATP) (ATPS4r), EC 3.6.3.14
   ADP [cytoplasm] + Phosphate [cytoplasm] + 4 H+ [extracellular] <=> ATP [cytoplasm] + 3 H+ [cytoplasm] + H2O [cytoplasm]

2. cytochrome oxidase bd (ubiquinol-8: 2 protons) (CYTBD)
   2 H+ [cytoplasm] + 0.5 O2 [cytoplasm] + Ubiquinol-8 [cytoplasm] => H2O [cytoplasm] + Ubiquinone-8 [cytoplasm] + 2 H+ [extracellular]

3. menadione synthase (MNDNS1)
   1,4-Dihydroxy-2-naphthoate + 3 H+ + 2 Nicotinamide adenine dinucleotide phosphate - reduced => 2 H2O + menadione + 2 Nicotinamide adenine dinucleotide phosphate  (cytoplasm)

4. menadione synthase (MNDNS2)
   1,4-Dihydroxy-2-naphthoate + 3 H+ + 2 Nicotinamide adenine dinucleotide - reduced => 2 H2O + menadione + 2 Nicotinamide adenine dinucleotide  (cytoplasm)

5. NADH dehydrogenase (NADH2r)
   H+ + Nicotinamide adenine dinucleotide - reduced + Ubiquinone <=> Nicotinamide adenine dinucleotide + Ubiquinol  (cytoplasm)

6. NADH dehydrogenase (ubiquinone-8 ) (NADH5)
   H+ + Nicotinamide adenine dinucleotide - reduced + Ubiquinone-8 => Nicotinamide adenine dinucleotide + Ubiquinol-8  (cytoplasm)

7. NADH dehydrogenase (demethylmenaquinone-8 & 0 protons) (NADH9)
   2-Demethylmenaquinone 8 + H+ + Nicotinamide adenine dinucleotide - reduced => 2-Demethylmenaquinol 8 + Nicotinamide adenine dinucleotide  (cytoplasm)

8. NAD transhydrogenase (NADTRHD), EC 1.6.1.1, 1.6.1.2, 1.6.1.3
   Nicotinamide adenine dinucleotide + Nicotinamide adenine dinucleotide phosphate - reduced => Nicotinamide adenine dinucleotide - reduced + Nicotinamide adenine dinucleotide phosphate  (cytoplasm)

9. Nitrate reductase (Ubiquinol-8) (NO3R1)
   2 H+ [cytoplasm] + Nitrate [cytoplasm] + Ubiquinol-8 [cytoplasm] => H2O [cytoplasm] + Nitrite [cytoplasm] + Ubiquinone-8 [cytoplasm] + 2 H+ [extracellular]

10. nitrite Reductase (NADH) (NTRIR2x), EC 1.7.1.15, 1.7.1.4
   5 H+ + 3 Nicotinamide adenine dinucleotide - reduced + Nitrite => 2 H2O + 3 Nicotinamide adenine dinucleotide + Ammonium  (cytoplasm)

11. polyphosphate kinase (PPK2)
   ATP + Diphosphate => ADP + Inorganic triphosphate  (cytoplasm)

12. Quinone reductase (QRr)
   H+ + Nicotinamide adenine dinucleotide phosphate - reduced + Ubiquinone <=> Nicotinamide adenine dinucleotide phosphate + Ubiquinol  (cytoplasm)

13. thioredoxin reductase (NADPH) (TRDR), EC 1.6.4.5, 1.8.1.9
   H+ + Nicotinamide adenine dinucleotide phosphate - reduced + Oxidized thioredoxin => Nicotinamide adenine dinucleotide phosphate + Reduced thioredoxin  (cytoplasm)

14. cytochrome-c reductase (ubiquinol: 2 protons) (CYO1a)
   2 Ferricytochrome c [cytoplasm] + 2 H+ [cytoplasm] + Ubiquinol [cytoplasm] => 2 Ferrocytochrome c [cytoplasm] + Ubiquinone [cytoplasm] + 2 H+ [extracellular]

15. cytochrome-c oxidase (2 protons) (CYO1b)
   2 Ferrocytochrome c + 0.5 O2 => 2 Ferricytochrome c + H2O  (cytoplasm)

16. NADH dehydrogenase (menaquinone-8 & 0 protons) (NADH10)
   H+ + Menaquinone 8 + Nicotinamide adenine dinucleotide - reduced => Menaquinol 8 + Nicotinamide adenine dinucleotide  (cytoplasm)

17. Nitrate reductase (Menaquinol-8) (NO3R2)
   2 H+ [cytoplasm] + Menaquinol 8 [cytoplasm] + Nitrate [cytoplasm] => H2O [cytoplasm] + Menaquinone 8 [cytoplasm] + Nitrite [cytoplasm] + 2 H+ [extracellular]